One subsystem of AUG15_reduced_model_CF_ZeLa_P2_Bio145 (LewisLabUCSD/iCHO3K), a genome-scale metabolic model of an organism or community that the file does not name: 73 reactions and 118 genes.

1. glycerol kinase, EC 2.7.1.30
   atp c10h12n5o13p3 + glycerol -> H+ + adp c10h12n5o10p2 + glycerol 3-phosphate  (mitochondrion)
   Genes: Gk5

2. CDP-Diacylglycerol-Glycerol-3-Phosphate 3-Phosphatidyltransferase
   glycerol 3-phosphate + cytidine-5'-diphosphate-diacylglycerol -> H+ + cmp c9h12n3o8p + phosphatidyl glycerol phosphate  (mitochondrion)
   Genes: Pgs1

3. glycerol-3-phosphate acyltransferase
   glycerol 3-phosphate + rtotalcoa -> CoA + lysophosphatidic acid  (mitochondrion)
   Genes: Gpam or Gpat2

4. 1-acylglycerol-3-phosphate O-acyltransferase 1
   rtotal2coa + lysophosphatidic acid -> CoA + phosphatidate(2-)  (mitochondrion)
   Genes: Agpat5 or Gpat2 or Agpat4 or Abhd5 or Mboat2 or Gpat3 or Agpat2 or Agpat1 or Agpat5 or Agpat3 or Lclat1

5. phosphatidate cytidylyltransferase
   H+ + ctp c9h12n3o14p3 + phosphatidate(2-) -> diphosphate + cytidine-5'-diphosphate-diacylglycerol  (mitochondrion)
   Genes: Cds1 or Cds2

6. CDP-Diacylglycerol:Phosphatidylglycerol 3-Phosphatidyltransferase
   cytidine-5'-diphosphate-diacylglycerol + phosphatidylglycerol(1-) -> H+ + cmp c9h12n3o8p + cardiolipin  (mitochondrion)
   Genes: Crls1

7. Formate Dehydrogenase
   2 H+ + 2 NADPH + palmitoyl-coa (n-c16:0coa) -> CoA + 2 NADP+ + hexadecanol  (peroxisome)
   Genes: LOC100758702 or Far1

8. 1-Acyl-Glycerone-3-Phosphate:Long-Chain-Alcohol O-3-Phospho-2-Oxopropanyltransferase
   Dihydroxyacetone phosphate acyl ester + hexadecanol -> hexadecanoate (n-c16:0) + o-alkylglycerone phosphate(2-)  (peroxisome)
   Genes: Agps

9. ATP:Glycerone Phosphotransferase
   atp c10h12n5o13p3 + dihydroxyacetone -> H+ + adp c10h12n5o10p2 + dihydroxyacetone phosphate  (extracellular space)
   Genes: Tkfc

10. Phosphatidylserine decarboxylase
   H+ + phosphatidylserine -> co2 + phosphatidylethanolamine  (mitochondrion)
   Genes: Pisd

11. phosphatidylethanolamine N-methyltransferase
   3 s-adenosyl-l-methionine + phosphatidylethanolamine -> 3 H+ + 3 s-adenosyl-l-homocysteine + phosphatidylcholine  (mitochondrion)
   Genes: Pemt

12. choline phosphatase
   h2o + phosphatidylcholine -> H+ + choline c5h14no + phosphatidate(2-)  (mitochondrion)
   Genes: Pld1

13. Acylglycerol kinase
   atp c10h12n5o13p3 + Diacylglycerol -> H+ + adp c10h12n5o10p2 + phosphatidate(2-)  (mitochondrion)
   Genes: Agk

14. Beta-Galactosidase, Lysosomal
   h2o + ganglioside gm1 -> d-galactose + n-acetyl-beta-d-galactosaminyl-(1->4)-[alpha-n-acetylneuraminosyl-(2->3)]-beta-d-galactosyl-beta-d-glucosyl-(1<->1)-ceramide anion  (lysosome)
   Genes: (Ctsa and Glb1 and Galns and Neu1 and Psap) or (Ctsa and Glb1 and Galns and Neu1 and Gm2a) or (Ctsa and Glb1 and Psap) or (Ctsa and Glb1 and Gm2a)

15. Hexosaminidase A, Lysosomal
   h2o + n-acetyl-beta-d-galactosaminyl-(1->4)-[alpha-n-acetylneuraminosyl-(2->3)]-beta-d-galactosyl-beta-d-glucosyl-(1<->1)-ceramide anion -> n-acetyl-d-galactosamine + alpha-n-acetylneuraminosyl-(2->3)-beta-d-galactosyl-(1->4)-beta-d-glucosylceramide(1-); gm3  (lysosome)
   Genes: Hexa and (LOC100756951 or LOC100756663 or LOC100766960) and Gm2a

16. Diacylglycerol phosphate kinase
   atp c10h12n5o13p3 + Diacylglycerol -> H+ + adp c10h12n5o10p2 + phosphatidate(2-)  (cytosol)
   Genes: Agk

17. phosphatidate cytidylyltransferase
   H+ + phosphatidate(2-) + ctp c9h12n3o14p3 -> diphosphate + cytidine-5'-diphosphate-diacylglycerol  (cytosol)
   Genes: Cds1 or Cds2

18. phosphatidyl-CMP: glycerophosphate phosphatidyltransferase
   glycerol 3-phosphate + cytidine-5'-diphosphate-diacylglycerol -> H+ + cmp c9h12n3o8p + phosphatidyl glycerol phosphate  (cytosol)
   Genes: Pgs1

19. alkyl acylglycerol phosphoethanolamine transferase
   H+ + 1-alkyl 2-acylglycerol + cdpethanolamine c11h19n4o11p2 <-> h2o + cmp c9h12n3o8p + 1-alkyl 2-acylglycerol 3-phosphoethanolamine  (cytosol)
   Genes: Cept1

20. phosphatidylinositol synthase (Homo sapiens)
   cytidine-5'-diphosphate-diacylglycerol + myo-inositol <-> H+ + 1-phosphatidyl-1d-myo-inositol(1-) + cmp c9h12n3o8p  (cytosol)
   Genes: Cdipt

21. phosphatidylinositol 4-kinase
   atp c10h12n5o13p3 + 1-phosphatidyl-1d-myo-inositol(1-) -> H+ + adp c10h12n5o10p2 + 1-phosphatidyl-1d-myo-inositol 4-phosphate(3-)  (cytosol)
   Genes: Pi4kb or Pi4k2a or Pi4ka

22. phosphatidylinositol 4-phosphate 5-kinase
   atp c10h12n5o13p3 + 1-phosphatidyl-1d-myo-inositol 4-phosphate(3-) -> H+ + adp c10h12n5o10p2 + phosphatidylinositol 4,5-bisphosphate  (cytosol)
   Genes: LOC100750926 or Pip5k1a or Pip5k1c

23. phospholipase A2 (phosphatidylinositol)
   h2o + 1-phosphatidyl-1d-myo-inositol(1-) -> H+ + r total 2 position + lysophosphatidylinositol  (cytosol)
   Genes: Pla2g4a or Pla2g4c or Pla2g4d or Pla2g4e or Pla2g4f or Pla2g6 or Pnpla1 or Pla2g4b

24. alkyl glycerol phosphate acyltransferase
   H+ + r total 2 position + o-alkylglycerone phosphate(2-) -> h2o + 1-alkyl 2-acylglycerol 3-phosphate  (cytosol)
   Genes: Agpat1

25. alkyl glycerol phosphate hydrolase
   h2o + 1-alkyl 2-acylglycerol 3-phosphate -> phosphate + 1-alkyl 2-acylglycerol  (cytosol)

26. CDPethanolamine:1-Alkyl-2-Acylglycerol Ethanolaminephosphotransferase
   1-alkyl 2-acylglycerol + cdpethanolamine c11h19n4o11p2 -> cmp c9h12n3o8p + 1-alkyl 2-acylglycerol 3-phosphoethanolamine  (cytosol)
   Genes: Cept1 or Selenoi

27. alkyl acylglycerol phosphocholine transferase
   cdpcholine c14h25n4o11p2 + 1-alkyl 2-acylglycerol -> H+ + h2o + 1-alkyl 2-acylglycerol 3-phosphocholine + cmp c9h12n3o8p  (cytosol)
   Genes: Cept1

28. Phospholipase A2 - Alkyl Acyl Pchol
   h2o + 1-alkyl 2-acylglycerol 3-phosphocholine -> H+ + 1-alkyl 2-lysoglycerol 3-phosphocholine + r total 2 position  (cytosol)
   Genes: Pla2g4a or Pla2g4c or Pla2g4d or Pla2g4e or Pla2g4f or Pla2g6 or Pnpla1 or LOC100768312 or Pla2g4b or Pla2g6

29. Acyl Coenzyme A:1-Alkyl-Sn-Glycero-3-Phosphocholine O-Acyltransferase
   rtotalcoa c + 1-alkyl 2-lysoglycerol 3-phosphocholine -> CoA + 1-alkyl 2-acylglycerol 3-phosphocholine  (cytosol)
   Genes: Lpcat2 or Lpcat3 or LOC103161085 or Lpcat4

30. alkyl glycerol phosphocholine acetyl transferase
   acetyl-coa + 1-alkyl 2-lysoglycerol 3-phosphocholine -> CoA + 1-alkyl 2-acteylglycerol 3-phosphocholine  (cytosol)
   Genes: LOC100768815 or Lpcat2 or LOC103161085 or Lpcat3 or Lpcat4 or Lpgat1

31. Platelet-activating factor acetylhydrolase
   h2o + 1-alkyl 2-acteylglycerol 3-phosphocholine -> H+ + acetate + 1-alkyl 2-lysoglycerol 3-phosphocholine  (cytosol)
   Genes: Pafah2 or (LOC100774126 and Pafah1b3) or Pafah1b1 or LOC100774126 or Pafah1b3

32. Lysophosphatidylinositol acyltransferase
   rtotalcoa c + lysophosphatidylinositol -> CoA + 1-phosphatidyl-1d-myo-inositol(1-)  (cytosol)
   Genes: Mboat7

33. Phosphatidylglycerol phosphate phosphatase (cho)
   h2o + phosphatidyl glycerol phosphate -> phosphate + phosphatidylglycerol(1-)  (cytosol)
   Genes: Ptpmt1

34. phospholipase A2 (phosphatidylglycerol)
   h2o + phosphatidylglycerol(1-) -> H+ + r total 2 position + 1 acyl phosphoglycerol  (cytosol)
   Genes: Pla2g2d or Pla2g10 or Pla2g2e or Pla2g2a

35. Lysophosphatidylglycerol acyltransferase
   rtotalcoa c + 1 acyl phosphoglycerol -> CoA + phosphatidylglycerol(1-)  (cytosol)
   Genes: Mboat1 or Lpgat1

36. Alpha-Galactosidase, Lysosomal
   h2o + trihexosyl ceramide -> d-galactose + galactosyl glucosyl ceramide  (lysosome)
   Genes: Gla and Psap

37. 1- (Sn-Glycero-3-Phospho)-1D-Myo-Inositol Glycerophosphohydrolase
   h2o + sn-glycero-3-phospho-1-inositol -> H+ + glycerol 3-phosphate + myo-inositol  (cytosol)
   Genes: Gde1

38. Glycerol-3-Phosphate Dehydrogenase (NAD), EC 1.1.1.8, 1.1.1.94
   NAD+ + glycerol 3-phosphate <-> H+ + NADH + dihydroxyacetone phosphate  (cytosol)
   Genes: Gpd1 or Gpd1l

39. Glycerol-3-Phosphate Dehydrogenase [NAD (P)+]
   H+ + NADPH + dihydroxyacetone phosphate -> NADP+ + glycerol 3-phosphate  (cytosol)
   Genes: Gpd1

40. glycerol-3-phosphate acyltransferase
   glycerol 3-phosphate + rtotalcoa c -> CoA + lysophosphatidic acid  (cytosol)
   Genes: Gpam or Gpat3 or Gpat4 or Gpat2

41. alkaline phosphatase, EC 3.1.3, 3.1.3.1, 3.1.3.2
   h2o + dihydroxyacetone phosphate -> phosphate + glycerone, dihydroxyacetone  (cytosol)
   Genes: LOC100751774 or Alpl or LOC100751196 or LOC113833527 or LOC100750903

42. dihydroxyacetone kinase, EC 2.7.1.29
   atp c10h12n5o13p3 + glycerone, dihydroxyacetone -> H+ + adp c10h12n5o10p2 + dihydroxyacetone phosphate  (cytosol)
   Genes: Tkfc

43. Sn-Glycero-3-Phospho-1-Inositol Inositolphosphohydrolase
   h2o + sn-glycero-3-phospho-1-inositol <-> H+ + glycerol + 1d-myo-inositol 1-phosphate(2-)  (cytosol)
   Genes: Gdpd2

44. Ceramide phosphate Phosphatase
   h2o + ceramide 1-phosphate(2-) -> phosphate + n-acylsphingosine  (cytosol)
   Genes: Plpp3 or Plpp1 or Plpp2 or Plpp5 or Plpp7

45. GapFill-R02056
   s-adenosyl-l-methionine + phosphatidylethanolamine <-> s-adenosyl-l-homocysteine + phosphatidyl-n-methylethanolamine  (cytosol)
   Genes: Pemt

46. RE0066, EC 2.1.1.103, 2.1.1.16, 2.1.1.71
   s-adenosyl-l-methionine + phosphatidyl-n-methylethanolamine -> 2 H+ + s-adenosyl-l-homocysteine + phosphatidyl-n-dimethylethanolamine  (cytosol)

47. S-Adenosyl-L-Methionine:Phosphatidyl-N-Dimethylethanolamine N-Methyltransferase, EC 2.1.1.16, 2.1.1.71
   s-adenosyl-l-methionine + phosphatidyl-n-dimethylethanolamine -> s-adenosyl-l-homocysteine + phosphatidylcholine  (cytosol)
   Genes: Pemt

48. Phospholipase A2, cytosolic
   h2o + phosphatidylcholine -> H+ + lysophosphatidylcholine + r total 2 position  (cytosol)
   Genes: Pla2g6 or Pla2g3 or Pla2g4a or Pla2g12a or Pla2g5 or Pla2g2f or Pla2g4b or Pla2g4e or Pla2g4c or Pla2g4f or LOC100768312 or Pla2g2a or Pla2g2e or Pla2g4d

49. lysophospholipase
   h2o + lysophosphatidylcholine -> H+ + rtotal c + sn-glycero-3-phosphocholine  (cytosol)
   Genes: Pla2g4a or Lypla1 or LOC100759021

50. Glycerophosphodiester phosphodiesterase (Glycerophosphocholine), EC 3.1.4.2, 3.1.4.46
   h2o + sn-glycero-3-phosphocholine -> H+ + glycerol 3-phosphate + choline c5h14no  (cytosol)
   Genes: Gpcpd1

51. Phosphatidylserine synthase 1 cho
   l-serine + phosphatidylcholine <-> phosphatidylserine + choline c5h14no  (cytosol)
   Genes: Ptdss1

52. Choline kinase, EC 2.7.1.32
   atp c10h12n5o13p3 + choline c5h14no -> H+ + adp c10h12n5o10p2 + choline phosphate c5h13no4p  (cytosol)
   Genes: Chkb and Chka

53. choline phosphate cytididyltransferase, EC 2.7.7.15
   H+ + ctp c9h12n3o14p3 + choline phosphate c5h13no4p -> diphosphate + cdpcholine c14h25n4o11p2  (cytosol)
   Genes: Pcyt1a or Pcyt1b

54. choline phosphotransferase
   Diacylglycerol + cdpcholine c14h25n4o11p2 -> H+ + phosphatidylcholine + cmp c9h12n3o8p  (cytosol)
   Genes: Cept1 or Chpt1

55. Phosphatidylserine synthase 2 cho
   l-serine + phosphatidylethanolamine <-> phosphatidylserine + ethanolamine  (cytosol)
   Genes: LOC100763873 or Ptdss2 or Ptdss1

56. Ethanolamine kinase, EC 2.7.1.82
   atp c10h12n5o13p3 + ethanolamine -> H+ + adp c10h12n5o10p2 + ethanolamine phosphate c2h7no4p  (cytosol)
   Genes: Etnk2 or Etnk1 or (Chkb and Chka)

57. phosphoethanolamine cytidyltransferase, EC 2.7.7.14
   H+ + ctp c9h12n3o14p3 + ethanolamine phosphate c2h7no4p -> diphosphate + cdpethanolamine c11h19n4o11p2  (cytosol)
   Genes: Pcyt2

58. ethanolamine phosphotransferase, EC 2.7.8.1
   Diacylglycerol + cdpethanolamine c11h19n4o11p2 -> H+ + phosphatidylethanolamine + cmp c9h12n3o8p  (cytosol)
   Genes: Cept1 or Selenoi

59. Phospholipase D
   h2o + phosphatidylethanolamine -> H+ + phosphatidate(2-) + ethanolamine  (cytosol)
   Genes: Pld1 or Pld3 or Pld2 or Pld4

60. S-Adenosyl-L-Methionine:Phosphatidylethanolamine N-Methyltransferase
   s-adenosyl-l-methionine + phosphatidylethanolamine -> 2 H+ + s-adenosyl-l-homocysteine + pe-nme-ld-pool  (cytosol)
   Genes: Pemt

61. S-Adenosyl-L-Methionine:Phosphatidyl-N-Methylethanolamine N-Methyltransferase
   s-adenosyl-l-methionine + pe-nme-ld-pool -> H+ + s-adenosyl-l-homocysteine + phosphatidyl-n-dimethylethanolamine  (cytosol)
   Genes: Pemt

62. phospholipase A2 (phosphatidylethanolamine)
   h2o + phosphatidylethanolamine -> H+ + lysophosphatidylethanolamine + r total 2 position  (cytosol)
   Genes: Pla2g4d or Pla2g4f or Pla2g4b or Pla2g3 or Pla2g2f or LOC100761323 or Pla2g5 or Pla2g10 or Pla2g2d or Pla2g2e or Pla2g2a

63. Lysophospholipase
   h2o + lysophosphatidylethanolamine -> H+ + r total 2 position + sn-glycerol-3-pe  (cytosol)
   Genes: Lypla2 or Pnpla6 or Pla2g15 or Pla2g4a or Pnpla7 or Pnpla8 or Plb1 or Aspg or Clcf1

64. Sn-Glycero-3-Phosphoethanolamine Glycerophosphohydrolase
   h2o + sn-glycerol-3-pe -> H+ + glycerol 3-phosphate + ethanolamine  (cytosol)
   Genes: Gpcpd1

65. Lysophosphatidylethanolamine acyltransferase
   lysophosphatidylethanolamine + rtotalcoa c -> CoA + phosphatidylethanolamine  (cytosol)
   Genes: Lpcat2 or Lpcat3 or LOC103161085 or Lpcat4

66. BiGGRxn49
   H+ + phosphatidylserine <-> co2 + phosphatidylethanolamine  (cytosol)
   Genes: Pisd

67. Sphinganine 1-phosphate aldolase
   ethanolamine phosphate c2h7no4p + hexadecanal c16h32o -> sphinganine 1 phosphate c18h39no5p  (cytosol)
   Genes: Sgpl1

68. phospholipase A2 (phosphatidylserine)
   h2o + phosphatidylserine -> H+ + r total 2 position + lysophosphatidylserine  (cytosol)
   Genes: Ddhd1 or Pla1a

69. Lysophosphatidylserine acyltransferase
   rtotalcoa c + lysophosphatidylserine -> CoA + phosphatidylserine  (cytosol)
   Genes: Lpcat3 or Lpcat4 or Mboat1

70. Glycerophosphocholine Phosphodiesterase
   h2o + sn-glycero-3-phosphocholine -> H+ + choline c5h14no + glycerol 2-phosphate  (cytosol)
   Genes: Gpcpd1

71. Lysophosphatidylcholine acyltransferase
   rtotalcoa c + lysophosphatidylcholine -> CoA + phosphatidylcholine  (cytosol)
   Genes: LOC100768815 or Lpcat2 or LOC103161085 or Lpcat3 or Lpcat4

72. dilysocardiolipin acyltransferase
   H+ + rtotalcoa c + 2,2'-dilysocardiolipin -> CoA + monolysocardiolipin  (cytosol)
   Genes: Lclat1

73. phospholipase A2 (monolysocardiolipin)
   h2o + monolysocardiolipin -> 2 H+ + r total 2 position + 2,2'-dilysocardiolipin  (cytosol)
   Genes: Pla2g4a or Pla2g4c or Pla2g4d or Pla2g4e or Pla2g4f or Pla2g6 or Pnpla1 or Pla2g4b

Genes: Gpd1, Gpd1l, Pemt, Gk5, Gpcpd1, Pgs1, Crls1, Pld1, Pld3, Pld2, Pld4, Lypla2, Pnpla6, Pla2g15, Pla2g4a, Pnpla7, Pnpla8, Plb1, Aspg, Clcf1, LOC100758702, Far1, Agps, Cept1, Selenoi, Lpcat2, Lpcat3, LOC103161085, Lpcat4, Tkfc, Lypla1, LOC100759021, Pafah2, LOC100774126, Pafah1b3, Pafah1b1, LOC100768815, Lpgat1, Pcyt2, Ptpmt1, LOC100750926, Pip5k1a, Pip5k1c, Pi4kb, Pi4k2a, Pi4ka, Pla2g4c, Pla2g4d, Pla2g4e, Pla2g4f, Pla2g6, Pnpla1, LOC100768312, Pla2g4b, Pla2g3, Pla2g12a, Pla2g5, Pla2g2f, Pla2g2a, Pla2g2e, Pisd, Ptdss1, LOC100763873, Ptdss2, Agk, Agpat5, Gpat2, Agpat4, Abhd5, Mboat2, Gpat3, Agpat2, Agpat1, Agpat3, Lclat1, Ctsa, Glb1, Galns, Neu1, Psap, Gm2a, Gla, Gde1, Gdpd2, Hexa, LOC100756951, LOC100756663, LOC100766960, Plpp3, Plpp1, Plpp2, Plpp5, Plpp7, Mboat1, Mboat7, Ddhd1, Pla1a, LOC100761323, Pla2g10, Pla2g2d, Sgpl1, Gpam, Gpat4, LOC100751774, Alpl, LOC100751196, LOC113833527, LOC100750903, Cdipt, Cds1, Cds2, Chpt1, Pcyt1a, Pcyt1b, Chkb, Chka, Etnk2, Etnk1

Subsystem: GLYCEROPHOSPHOLIPID METABOLISM